One subsystem of 1232659.5 (emmamglass/Bacterial_Pathogens_GENRE_Database), a genome-scale metabolic model of Haemophilus influenzae 2019: 20 reactions and 3 genes.
The model file names no subsystems; reactions are grouped by the subsystem or pathway that their identifiers have in BiGG, VMH, KEGG or MetaCyc, so a group may be only a fragment of its pathway.
The model names genes by KEGG entries, such as hiw:NTHI477_01139. These are probably homologs, not this organism's own genes.

- 2,3-Epoxyaflatoxin B1 + GSH ⇌ Aflatoxin B1exo-8,9-epoxide-GSH in the cytosol. glutathione-S-transferase (EC 2.5.1.18), encoded by hiw:NTHI477_01139 or cmp:Cha6605_2176.
- 2,2-Dichlorooxirane + GSH ⇌ 2-(S-Glutathionyl)acetyl chloride + Cl- + H+ in the cytosol. 1,1-Dichloroethylene-Epoxide:Glutathione S-(Chloroepoxyethyl)Transferase [2-(S-Glutathionyl)Acetyl-Chloride-Forming] (EC 2.5.1.18), encoded by hiw:NTHI477_01139 or cmp:Cha6605_2176.
- TCE + GSH ⇌ DCVG + H+ + Cl- in the cytosol. Trichloroethene:Glutathione S-(1,2-Dichlorovinyl)Transferase (EC 2.5.1.18), encoded by hiw:NTHI477_01139 or cmp:Cha6605_2176.
- GSH + 2-(S-Glutathionyl)acetyl chloride ⇌ 2-(S-Glutathionyl)acetyl glutathione + H+ + Cl- in the cytosol. 2-(S-Glutathionyl)Acetyl-Chloride:Glutathione 2-(S-Glutathionyl)Acetyltransferase (EC 2.5.1.18), encoded by hiw:NTHI477_01139 or cmp:Cha6605_2176.
- Chloroacetyl chloride + GSH ⇌ S-(2-Chloroacetyl)glutathione + H+ + Cl- in the cytosol. Chloroacetyl-Chloride:Glutathione S-Chloroacetyltransferase (EC 2.5.1.18), encoded by hiw:NTHI477_01139 or cmp:Cha6605_2176.
- 1-Nitronaphthalene-5,6-oxide + GSH ⇌ 1-Nitro-5-hydroxy-6-glutathionyl-5,6-dihydronaphthalene in the cytosol. 1-Nitro-5-Hydroxy-6-Glutathionyl-5,6-Dihydronaphthalene Glutathione-Lyase (Epoxide-Forming) (EC 2.5.1.18), encoded by hiw:NTHI477_01139 or cmp:Cha6605_2176.
- 1-Nitronaphthalene-7,8-oxide + GSH ⇌ 1-Nitro-7-hydroxy-8-glutathionyl-7,8-dihydronaphthalene in the cytosol. 1-Nitro-7-Hydroxy-8-Glutathionyl-7,8-Dihydronaphthalene Glutathione-Lyase (Epoxide-Forming) (EC 2.5.1.18), encoded by hiw:NTHI477_01139 or cmp:Cha6605_2176.
- Bromobenzene-2,3-oxide + GSH ⇌ 2,3-Dihydro-2-S-glutathionyl-3-hydroxy bromobenzene in the cytosol. 2,3-Dihydro-2-S-Glutathionyl-3-Hydroxy Bromobenzene Glutathione-Lyase (Epoxide-Forming) (EC 2.5.1.18), encoded by hiw:NTHI477_01139 or cmp:Cha6605_2176.
- Benzo[a]pyrene-cis-7,8-dihydrodiol + GSH ⇌ 7,8-Dihydro-7-hydroxy-8-S-glutathionyl-benzo[a]pyrene + H2O in the cytosol. 7,8-dihydro-7-hydroxy-8-S-glutathionyl-benzo[a]pyrene hydrolase (EC 2.5.1.18), encoded by hiw:NTHI477_01139 or cmp:Cha6605_2176.
- (1S,2R)-Naphthalene epoxide + GSH ⇌ (1S)-Hydroxy-(2S)-glutathionyl-1,2-dihydronaphthalene in the cytosol. (1S)-Hydroxy-(2S)-Glutathionyl-1,2-Dihydronaphthalene Glutathione-Lyase (Epoxide-Forming) (EC 2.5.1.18), encoded by hiw:NTHI477_01139 or cmp:Cha6605_2176.
- 2,2-Dichloroacetaldehyde + GSH ⇌ S-(2,2-Dichloro-1-hydroxy)ethyl glutathione in the cytosol. S-(2,2-Dichloro-1-Hydroxy)Ethyl-Glutathione 2,2-Dichloroacetaldehyde-Lyase (Glutathione-Forming) (EC 2.5.1.18), encoded by hiw:NTHI477_01139 or cmp:Cha6605_2176.
- Benzo[a]pyrene-4,5-oxide + GSH ⇌ 4,5-Dihydro-4-hydroxy-5-S-glutathionyl-benzo[a]pyrene in the cytosol. 4,5-Dihydro-4-Hydroxy-5-S-Glutathionyl-Benzo[A]Pyrene Glutathione-Lyase (Epoxide-Forming) (EC 2.5.1.18), encoded by hiw:NTHI477_01139 or cmp:Cha6605_2176.
- 2-Bromoacetaldehyde + GSH ⇌ HBr + S-(Formylmethyl)glutathione + H+ in the cytosol. 2-Bromoacetaldehyde:Glutathione S-(Formylmethyl)Transferase (EC 2.5.1.18), encoded by hiw:NTHI477_01139 or cmp:Cha6605_2176.
- 1,2-Dibromoethane + GSH ⇌ Glutathione episulfonium ion + H+ + 2 HBr in the cytosol. 1,2-Dibromoethane:Glutathione Ethylenetransferase (EC 2.5.1.18), encoded by hiw:NTHI477_01139 or cmp:Cha6605_2176.
- GSH + (1S,2R)-Naphthalene epoxide ⇌ (1R)-Glutathionyl-(2R)-hydroxy-1,2-dihydronaphthalene in the cytosol. (1R)-Glutathionyl-(2R)-Hydroxy-1,2-Dihydronaphthalene Glutathione-Lyase (Epoxide-Forming) (EC 2.5.1.18), encoded by hiw:NTHI477_01139 or cmp:Cha6605_2176.
- Bromobenzene-3,4-oxide + GSH ⇌ 3,4-Dihydro-3-hydroxy-4-S-glutathionyl bromobenzene in the cytosol. 3,4-Dihydro-3-Hydroxy-4-S-Glutathionyl Bromobenzene Glutathione-Lyase (Epoxide-Forming) (EC 2.5.1.18), encoded by hiw:NTHI477_01139 or cmp:Cha6605_2176.
- GSH + 1-Nitronaphthalene-5,6-oxide ⇌ 1-Nitro-5-glutathionyl-6-hydroxy-5,6-dihydronaphthalene in the cytosol. 1-Nitro-5-Glutathionyl-6-Hydroxy-5,6-Dihydronaphthalene Glutathione-Lyase (Epoxide-Forming) (EC 2.5.1.18), encoded by hiw:NTHI477_01139 or cmp:Cha6605_2176.
- (1R,2S)-Naphthalene epoxide + GSH ⇌ (1R)-Hydroxy-(2R)-glutathionyl-1,2-dihydronaphthalene in the cytosol. (1R)-Hydroxy-(2R)-Glutathionyl-1,2-Dihydronaphthalene Glutathione-Lyase (Epoxide-Forming) (EC 2.5.1.18), encoded by hiw:NTHI477_01139 or cmp:Cha6605_2176.
- GSH + 1-Nitronaphthalene-7,8-oxide ⇌ 1-Nitro-7-glutathionyl-8-hydroxy-7,8-dihydronaphthalene in the cytosol. 1-Nitro-7-Glutathionyl-8-Hydroxy-7,8-Dihydronaphthalene Glutathione-Lyase (Epoxide-Forming) (EC 2.5.1.18), encoded by hiw:NTHI477_01139 or cmp:Cha6605_2176.
- Chloral hydrate + NADH + H+ ⇌ Trichloroethanol + H2O + NAD in the cytosol. Trichloroethanol:NAD+ oxidoreductase (EC 1.1.1.1), encoded by hiq:CGSHiGG_03525.

Genes: hiw:NTHI477_01139, cmp:Cha6605_2176, hiq:CGSHiGG_03525

Subsystem: Metabolism of xenobiotics by cytochrome P450